bin42.mdl (vicru93/Community-scale-metabolic-modelling-in-AD): Cysteine and methionine metabolism
Organism: an organism or community that the file does not name
13 reactions and 27 genes.
The model file names no subsystems; reactions are grouped by the subsystem or pathway that their identifiers have in BiGG, VMH, KEGG or MetaCyc, so a group may be only a fragment of its pathway.

1. S-methyl-5'-thioadenosine:phosphate S-methyl-5-thio-alpha-D-ribosyl-transferase (rxn01022_c0), EC 2.4.2.28
   Phosphate + 5-Methylthioadenosine <=> Adenine + methylthioribose-1-phosphate  (cytosol)
   Genes: bin42.fa_assembly.RAST.CDS.256 and bin42.fa_assembly.RAST.CDS.256_mRNA
   Rhea 11853, 11855; KEGG R01402; MetaNetX MNXR101745

2. 5-Methylthio-5-deoxy-D-ribose-1-phosphate ketol-isomerase (rxn03057_c0), EC 5.3.1.23
   methylthioribose-1-phosphate <=> methylthioribulose-1-phosphate  (cytosol)
   Genes: bin42.fa_assembly.RAST.CDS.258 and bin42.fa_assembly.RAST.CDS.258_mRNA
   Rhea 19990, 19992; KEGG R04420; MetaNetX MNXR101759

3. L-Cysteine:2-oxoglutarate aminotransferase (rxn00647_c0), EC 2.6.1.3, 2.6.1.1
   2-Oxoglutarate + L-Cysteine <=> L-Glutamate + Mercaptopyruvate  (cytosol)
   Genes: bin42.fa_assembly.RAST.CDS.526_mRNA and bin42.fa_assembly.RAST.CDS.2531_mRNA and bin42.fa_assembly.RAST.CDS.18 and bin42.fa_assembly.RAST.CDS.2531 and bin42.fa_assembly.RAST.CDS.1533_mRNA and bin42.fa_assembly.RAST.CDS.526 and bin42.fa_assembly.RAST.CDS.1533
   Rhea 17444; KEGG R00895; MetaNetX MNXR96990

4. L-Cysteate:2-oxoglutarate aminotransferase (rxn01757_c0), EC 2.6.1.1
   2-Oxoglutarate + L-Cysteate <=> L-Glutamate + 3-Sulfopyruvate  (cytosol)
   Genes: bin42.fa_assembly.RAST.CDS.526_mRNA and bin42.fa_assembly.RAST.CDS.2531_mRNA and bin42.fa_assembly.RAST.CDS.18 and bin42.fa_assembly.RAST.CDS.2531 and bin42.fa_assembly.RAST.CDS.1533_mRNA and bin42.fa_assembly.RAST.CDS.526 and bin42.fa_assembly.RAST.CDS.1533
   KEGG R02433; MetaNetX MNXR95161

5. O-acetyl-L-homoserine:hydrogen sulfide S-(3-amino-3-carboxypropyl)transferase (rxn00952_c0), EC 4.2.99.10, 2.5.1.49
   H2S + O-Acetyl-L-homoserine => Acetate + Homocysteine  (cytosol)
   Genes: bin42.fa_assembly.RAST.CDS.2683 and bin42.fa_assembly.RAST.CDS.361
   Rhea 27825; KEGG R01287; MetaNetX MNXR95631, MNXR138035

6. 5-Methyltetrahydrofolate:L-homocysteine S-methyltransferase (rxn00693_c0), EC 2.1.1.13
   Homocysteine + 5-Methyltetrahydrofolate <=> L-Methionine + Tetrahydrofolate  (cytosol)
   Genes: (bin42.fa_assembly.RAST.CDS.363 and bin42.fa_assembly.RAST.CDS.101_mRNA and bin42.fa_assembly.RAST.CDS.363_mRNA and bin42.fa_assembly.RAST.CDS.101) or (bin42.fa_assembly.RAST.CDS.103 and bin42.fa_assembly.RAST.CDS.103_mRNA)
   Rhea 11175, 11173; KEGG R00946; MetaNetX MNXR141853, MNXR139019

7. ATP:L-methionine S-adenosyltransferase (rxn00126_c0), EC 2.5.1.6
   H2O + ATP + L-Methionine => Phosphate + PPi + S-Adenosyl-L-methionine + H+  (cytosol)
   Genes: bin42.fa_assembly.RAST.CDS.365_mRNA and bin42.fa_assembly.RAST.CDS.365
   Rhea 21081, 21083; KEGG R00177; MetaNetX MNXR101407

8. L-methionine:oxidized-thioredoxin S-oxidoreductase (rxn06077_c0), EC 1.8.4.13, 1.8.4.14
   H2O + L-Methionine + trdox <=> L-Methionine S-oxide + trdrd  (cytosol)
   Genes: bin42.fa_assembly.RAST.CDS.2188_mRNA and bin42.fa_assembly.RAST.CDS.2188
   KEGG R02025; MetaNetX MNXR101484

9. O-acetyl-L-homoserine acetate-lyase (L-homocysteine forming) (rxn06078_c0)
   H2S2O3 + O-Acetyl-L-homoserine + trdrd => Acetate + H+ + Sulfite + Homocysteine + trdox  (cytosol)
   Genes: bin42.fa_assembly.RAST.CDS.2683 and bin42.fa_assembly.RAST.CDS.361
   KEGG R02026; MetaNetX MNXR138033, MNXR95622

10. S-Adenosyl-L-homocysteine hydrolase (rxn00141_c0), EC 3.3.1.1
   H2O + S-Adenosyl-homocysteine => Homocysteine + Adenosine  (cytosol)
   Genes: bin42.fa_assembly.RAST.CDS.127 and bin42.fa_assembly.RAST.CDS.127_mRNA
   Rhea 21711; KEGG R00192; MetaNetX MNXR95492, MNXR138021

11. Succinyl-CoA:L-homoserine O-succinyltransferase (rxn01304_c0), EC 2.3.1.46
   Succinyl-CoA + L-Homoserine => CoA + O-Succinyl-L-homoserine  (cytosol)
   Genes: bin42.fa_assembly.RAST.CDS.1291 and bin42.fa_assembly.RAST.CDS.1291_mRNA
   Rhea 22011, 22009; KEGG R01777; MetaNetX MNXR100741

12. O4-succinyl-L-homoserine:hydrogen sulfide S-(3-amino-3-carboxypropyl)transferase (rxn05957_c0), EC 2.5.1.48, 2.5.1.-
   H2S + O-Succinyl-L-homoserine => Succinate + Homocysteine  (cytosol)
   Genes: bin42.fa_assembly.RAST.CDS.2683 and bin42.fa_assembly.RAST.CDS.361
   Rhea 27829; KEGG R01288; MetaNetX MNXR138828, MNXR104382

13. O-Succinyl-L-homoserine succinate-lyase (adding cysteine) (rxn15395_c0), EC 2.5.1.48, 4.2.99.9
   L-Cysteine + O-Succinyl-L-homoserine => Succinate + H+ + (2R)-2-azaniumyl-4-{[(2R)-2-azaniumyl-2-carboxylatoethyl]sulfanyl}butanoate  (cytosol)
   Genes: bin42.fa_assembly.RAST.CDS.2683 and bin42.fa_assembly.RAST.CDS.361
   Rhea 20400, 20398; KEGG R03260; MetaNetX MNXR104380

Genes: bin42.fa_assembly.RAST.CDS.258, bin42.fa_assembly.RAST.CDS.258_mRNA, bin42.fa_assembly.RAST.CDS.256, bin42.fa_assembly.RAST.CDS.256_mRNA, bin42.fa_assembly.RAST.CDS.2683, bin42.fa_assembly.RAST.CDS.361, bin42.fa_assembly.RAST.CDS.365_mRNA, bin42.fa_assembly.RAST.CDS.365, bin42.fa_assembly.RAST.CDS.526_mRNA, bin42.fa_assembly.RAST.CDS.2531_mRNA, bin42.fa_assembly.RAST.CDS.18, bin42.fa_assembly.RAST.CDS.2531, bin42.fa_assembly.RAST.CDS.1533_mRNA, bin42.fa_assembly.RAST.CDS.526, bin42.fa_assembly.RAST.CDS.1533, bin42.fa_assembly.RAST.CDS.2188_mRNA, bin42.fa_assembly.RAST.CDS.2188, bin42.fa_assembly.RAST.CDS.363, bin42.fa_assembly.RAST.CDS.101_mRNA, bin42.fa_assembly.RAST.CDS.363_mRNA, bin42.fa_assembly.RAST.CDS.101, bin42.fa_assembly.RAST.CDS.103, bin42.fa_assembly.RAST.CDS.103_mRNA, bin42.fa_assembly.RAST.CDS.127, bin42.fa_assembly.RAST.CDS.127_mRNA, bin42.fa_assembly.RAST.CDS.1291, bin42.fa_assembly.RAST.CDS.1291_mRNA